Butirosin and neomycin biosynthesis in Corynebacterium pseudotuberculosis 258
Subsystem of Path2Models BMID000000142636, a genome-scale metabolic model of Corynebacterium pseudotuberculosis 258. It holds 3 reactions and 3 genes.
The model assigns no subsystems; reactions are grouped by the KEGG pathway of their KEGG reaction, so a group may be only a fragment of its pathway. Arrows are two-way because the pipeline did not curate directions.

reaction | equation | compartment | EC | gene rule | PMID
ATP:D-glucose 6-phosphotransferase | H(+) + beta-D-glucose 6-phosphate(2-) + ADP <=> ATP + D-glucopyranose | intracellular | 2.7.1.1, 2.7.1.2 | Cp258_1440 or Cp258_2083 | -
FMNH2:NADP+ oxidoreductase | 2 H(+) + flavin mononucleotide + NADPH <=> FMNH2 + NADP(+) | intracellular | 1.5.1.-, 1.5.1.29, 1.5.1.38, 1.5.1.39 | Cp258_1256 | -
FMNH2:NAD+ oxidoreductase | 2 H(+) + NADH(2-) + flavin mononucleotide <=> FMNH2 + NAD(+) | intracellular | 1.5.1.-, 1.5.1.29, 1.5.1.39, 1.5.1.41, 1.5.1.42 | Cp258_1256 | -